A KEGG organism pathway
Organism: Burkholderia glumae BGR1 (Prokaryotes > Bacteria > Betaproteobacteria > Burkholderia) (part 1 of 3)
Genes are placed on KEGG's reference pathway by orthology. The organism may not use every step.

## Reaction sequence 1
1) beta-D-Glucose 6-phosphate <=> D-Glucono-1,5-lactone 6-phosphate. beta-D-Glucose 6-phosphate + NADP+ <=> D-Glucono-1,5-lactone 6-phosphate + NADPH + H+ (R02736, EC 1.1.1.363, 1.1.1.49). Catalysed by glucose-6-phosphate 1-dehydrogenase: bglu_1g08060, bglu_1g13030, bglu_2g11990. Alternatively: beta-D-Glucose 6-phosphate + NAD+ <=> D-Glucono-1,5-lactone 6-phosphate + NADH + H+ (R10907, EC 1.1.1.363). Catalysed by glucose-6-phosphate 1-dehydrogenase: bglu_1g08060, bglu_1g13030, bglu_2g11990.
2) D-Glucono-1,5-lactone 6-phosphate <=> 6-Phospho-D-gluconate. D-Glucono-1,5-lactone 6-phosphate + H2O <=> 6-Phospho-D-gluconate (R02035, EC 3.1.1.31). Catalysed by 6-phosphogluconolactonase: bglu_1g08050; 6-phosphogluconolactonase: bglu_1g26640, bglu_2g05570.
3) 6-Phospho-D-gluconate <=> D-Ribulose 5-phosphate. 6-Phospho-D-gluconate + NADP+ <=> D-Ribulose 5-phosphate + CO2 + NADPH + H+ (R01528, EC 1.1.1.44). Catalysed by 6-phosphogluconate dehydrogenase: bglu_2g07680. Alternatively: 6-Phospho-D-gluconate + NAD+ <=> D-Ribulose 5-phosphate + CO2 + NADH + H+ (R10221, EC 1.1.1.343). Catalysed by 6-phosphogluconate dehydrogenase: bglu_2g07680.
4) D-Ribulose 5-phosphate <=> D-Xylulose 5-phosphate (R01529, EC 5.1.3.1). Catalysed by ribulose-phosphate 3-epimerase: bglu_1g04420.
5) From the product of step 3: D-Ribulose 5-phosphate <=> D-Ribose 5-phosphate. D-Ribose 5-phosphate <=> D-Ribulose 5-phosphate (R01056, EC 5.3.1.6). Catalysed by ribose 5-phosphate isomerase A: bglu_1g19590.
6) D-Ribose 5-phosphate + D-Xylulose 5-phosphate <=> Sedoheptulose 7-phosphate + D-Glyceraldehyde 3-phosphate. Sedoheptulose 7-phosphate + D-Glyceraldehyde 3-phosphate <=> D-Ribose 5-phosphate + D-Xylulose 5-phosphate (R01641, EC 2.2.1.1). Catalysed by transketolase: bglu_1g05350, bglu_2g10740.
7) Sedoheptulose 7-phosphate + D-Glyceraldehyde 3-phosphate <=> D-Erythrose 4-phosphate + D-Fructose 6-phosphate (R08575, EC 2.2.1.2). Catalysed by transaldolase: bglu_1g26770.
8) D-Erythrose 4-phosphate + D-Xylulose 5-phosphate <=> D-Fructose 6-phosphate + D-Glyceraldehyde 3-phosphate. D-Fructose 6-phosphate + D-Glyceraldehyde 3-phosphate <=> D-Erythrose 4-phosphate + D-Xylulose 5-phosphate (R01067, EC 2.2.1.1). Catalysed by transketolase: bglu_1g05350, bglu_2g10740.
9) D-Fructose 6-phosphate <=> alpha-D-Glucose 6-phosphate. alpha-D-Glucose 6-phosphate <=> D-Fructose 6-phosphate (R13199, EC 5.3.1.9). Catalysed by glucose-6-phosphate isomerase: bglu_1g13590.
10) alpha-D-Glucose 6-phosphate <=> beta-D-Glucose 6-phosphate (R02739, EC 5.3.1.9). Catalysed by glucose-6-phosphate isomerase: bglu_1g13590.

## Reaction sequence 2
1) Oxaloacetate + Propanoyl-CoA <=> 2-Methylcitrate. 2-Methylcitrate + CoA <=> Propanoyl-CoA + Oxaloacetate + H2O (R00931, EC 2.3.3.5). Catalysed by 2-methylcitrate synthase: bglu_2g21700.
2) 2-Methylcitrate <=> 2-Methyl-trans-aconitate. 2-Methylcitrate <=> 2-Methyl-trans-aconitate + H2O (R11263, EC 4.2.1.117). Catalysed by 2-methylcitrate dehydratase (2-methyl-trans-aconitate forming): bglu_2g21690.
3) 2-Methyl-trans-aconitate <=> (Z)-But-2-ene-1,2,3-tricarboxylate (R11264, EC 5.3.3.-). Catalysed by 2-methylaconitate isomerase: bglu_2g21680.
  Alternative to steps 2-3: 2-Methylcitrate <=> (Z)-But-2-ene-1,2,3-tricarboxylate. 2-Methylcitrate <=> (Z)-But-2-ene-1,2,3-tricarboxylate + H2O (R04424, EC 4.2.1.79). Catalysed by 2-methylcitrate dehydratase: bglu_2g08180.
4) (Z)-But-2-ene-1,2,3-tricarboxylate <=> (2S,3R)-3-Hydroxybutane-1,2,3-tricarboxylate. (2S,3R)-3-Hydroxybutane-1,2,3-tricarboxylate <=> (Z)-But-2-ene-1,2,3-tricarboxylate + H2O (R04425, EC 4.2.1.99). Catalysed by aconitate hydratase 2 / 2-methylisocitrate dehydratase: bglu_2g14740; aconitate hydratase A / 2-methylisocitrate dehydratase: bglu_2g08170, bglu_2g19350.
5) (2S,3R)-3-Hydroxybutane-1,2,3-tricarboxylate <=> Succinate. (2S,3R)-3-Hydroxybutane-1,2,3-tricarboxylate <=> Pyruvate + Succinate (R00409, EC 4.1.3.30). Catalysed by isocitrate/methylisocitrate lyase: bglu_1g12420; methylisocitrate lyase: bglu_2g21710.
6) Succinate <=> Fumarate. Quinone + Succinate <=> Hydroquinone + Fumarate (R02164, EC 1.3.5.1). Catalysed by succinate dehydrogenase flavoprotein subunit: bglu_2g08250; succinate dehydrogenase iron-sulfur subunit: bglu_2g07110, bglu_2g08260; succinate dehydrogenase cytochrome b subunit: bglu_2g08230; succinate dehydrogenase membrane anchor subunit: bglu_2g08240.
7) Fumarate <=> (S)-Malate. (S)-Malate <=> Fumarate + H2O (R01082, EC 4.2.1.2). Catalysed by fumarate hydratase, class I: bglu_1g25390; fumarate hydratase, class II: bglu_1g09220.
8) (S)-Malate <=> Oxaloacetate. (S)-Malate + NAD+ <=> Oxaloacetate + NADH + H+ (R00342, EC 1.1.1.37). Catalysed by malate dehydrogenase: bglu_2g08210.

## Reaction sequence 3
1) beta-D-Glucose 6-phosphate <=> D-Glucono-1,5-lactone 6-phosphate. Reaction R02736 (bglu_1g08060, bglu_1g13030, bglu_2g11990), as in step 1 of reaction sequence 1.
2) D-Glucono-1,5-lactone 6-phosphate <=> 6-Phospho-D-gluconate. Reaction R02035 (bglu_1g08050, bglu_1g26640, bglu_2g05570), as in step 2 of reaction sequence 1.
3) 6-Phospho-D-gluconate <=> 2-Dehydro-3-deoxy-6-phospho-D-gluconate. 6-Phospho-D-gluconate <=> 2-Dehydro-3-deoxy-6-phospho-D-gluconate + H2O (R02036, EC 4.2.1.12). Catalysed by phosphogluconate dehydratase: bglu_1g05520.
4) 2-Dehydro-3-deoxy-6-phospho-D-gluconate <=> D-Glyceraldehyde 3-phosphate + Pyruvate (R05605, EC 4.1.2.14). Catalysed by 2-dehydro-3-deoxyphosphogluconate aldolase / (4S)-4-hydroxy-2-oxoglutarate aldolase: bglu_1g05530.

## Reaction sequence 4
1) Sulfate <=> Adenylyl sulfate. ATP + Sulfate <=> Diphosphate + Adenylyl sulfate (R00529, EC 2.7.7.4). Catalysed by sulfate adenylyltransferase subunit 1: bglu_1g28350; sulfate adenylyltransferase subunit 2: bglu_1g28360.
2) Adenylyl sulfate <=> 3'-Phosphoadenylyl sulfate. ATP + Adenylyl sulfate <=> ADP + 3'-Phosphoadenylyl sulfate (R00509, EC 2.7.1.25). Catalysed by adenylylsulfate kinase: bglu_1g24880, bglu_1p0530.
3) 3'-Phosphoadenylyl sulfate <=> Sulfite. Thioredoxin + 3'-Phosphoadenylyl sulfate <=> Thioredoxin disulfide + Sulfite + Adenosine 3',5'-bisphosphate (R02021, EC 1.8.4.8). Catalysed by phosphoadenosine phosphosulfate reductase: bglu_1g28370.
4) Sulfite <=> Hydrogen sulfide. Hydrogen sulfide + 3 NADP+ + 3 H2O <=> Sulfite + 3 NADPH + 3 H+ (R00858, EC 1.8.1.2). Catalysed by sulfite reductase (NADPH) flavoprotein alpha-component: bglu_2g10040; sulfite reductase (NADPH) hemoprotein beta-component: bglu_1g28390.

## Reaction sequence 5
1) Catechol <=> cis,cis-Muconate. Catechol + Oxygen <=> cis,cis-Muconate (R00817, EC 1.13.11.1). Catalysed by catechol 1,2-dioxygenase: bglu_2g07160.
2) cis,cis-Muconate <=> (S)-5-Oxo-2,5-dihydrofuran-2-acetate (R06989, EC 5.5.1.1). Catalysed by muconate cycloisomerase: bglu_2g07140.
3) (S)-5-Oxo-2,5-dihydrofuran-2-acetate <=> 2-Oxo-2,3-dihydrofuran-5-acetate (R06990, EC 5.3.3.4). Catalysed by muconolactone D-isomerase: bglu_2g07150.
4) 2-Oxo-2,3-dihydrofuran-5-acetate <=> 3-Oxoadipate. 2-Oxo-2,3-dihydrofuran-5-acetate + H2O <=> 3-Oxoadipate (R02991, EC 3.1.1.24). Catalysed by 3-oxoadipate enol-lactonase: bglu_2g00650, bglu_2g01160.

## Reaction sequence 6
1) Nitrate <=> Nitrite. Nitrite + Acceptor + H2O <=> Nitrate + Reduced acceptor (R00798, EC 1.7.99.-). Catalysed by nitrate reductase / nitrite oxidoreductase, alpha subunit: bglu_2g17390; nitrate reductase / nitrite oxidoreductase, beta subunit: bglu_2g17400; nitrate reductase gamma subunit: bglu_2g17420. Alternatively: Nitrate + Hydroquinone <=> Nitrite + Quinone + H2O (R09497, EC 1.7.5.1). Catalysed by nitrate reductase / nitrite oxidoreductase, alpha subunit: bglu_2g17390; nitrate reductase / nitrite oxidoreductase, beta subunit: bglu_2g17400; nitrate reductase gamma subunit: bglu_2g17420.
2) Nitrite <=> Ammonia. Ammonia + 3 NAD+ + 2 H2O <=> Nitrite + 3 NADH + 3 H+ (R00787, EC 1.7.1.15). Catalysed by nitrite reductase (NADH) large subunit: bglu_2g10020; nitrite reductase (NADH) small subunit: bglu_2g10030.

## Reaction sequence 7
1) Anthranilate <=> Catechol. Anthranilate + Oxygen + NADH + H+ <=> Catechol + Ammonia + CO2 + NAD+ (R00823, EC 1.14.12.1). Catalysed by anthranilate 1,2-dioxygenase (deaminating, decarboxylating) large subunit: bglu_2g21230; anthranilate 1,2-dioxygenase (deaminating, decarboxylating) small subunit: bglu_2g21220; anthranilate 1,2-dioxygenase reductase component: bglu_2g21210. Alternatively: Anthranilate + Oxygen + NADPH + H+ <=> Catechol + Ammonia + CO2 + NADP+ (R00825, EC 1.14.12.1). Catalysed by anthranilate 1,2-dioxygenase (deaminating, decarboxylating) large subunit: bglu_2g21230; anthranilate 1,2-dioxygenase (deaminating, decarboxylating) small subunit: bglu_2g21220; anthranilate 1,2-dioxygenase reductase component: bglu_2g21210.

## Reaction sequence 8
1) Acetyl-CoA <=> Acetyl phosphate. Acetyl-CoA + Orthophosphate <=> CoA + Acetyl phosphate (R00230, EC 2.3.1.8). Catalysed by phosphate acetyltransferase: bglu_2g20330.
2) Acetyl phosphate <=> Acetate. ATP + Acetate <=> ADP + Acetyl phosphate (R00315, EC 2.7.2.1). Catalysed by acetate kinase: bglu_2g20350.

## Reaction sequence 9 (genes listed for only part of it)
1) CO2 + D-Ribulose 1,5-bisphosphate <=> 3-Phospho-D-glycerate. Reaction R00024. No gene is listed for this step.
2) 3-Phospho-D-glycerate <=> 3-Phospho-D-glyceroyl phosphate. ATP + 3-Phospho-D-glycerate <=> ADP + 3-Phospho-D-glyceroyl phosphate (R01512, EC 2.7.2.3). Catalysed by phosphoglycerate kinase: bglu_1g29780.
3) 3-Phospho-D-glyceroyl phosphate <=> D-Glyceraldehyde 3-phosphate. D-Glyceraldehyde 3-phosphate + Orthophosphate + NAD+ <=> 3-Phospho-D-glyceroyl phosphate + NADH + H+ (R01061, EC 1.2.1.12). Catalysed by glyceraldehyde 3-phosphate dehydrogenase (phosphorylating): bglu_1g05360.
4) D-Glyceraldehyde 3-phosphate <=> Glycerone phosphate (R01015, EC 5.3.1.1). Catalysed by triosephosphate isomerase (TIM): bglu_1g25960.
5) D-Glyceraldehyde 3-phosphate + Glycerone phosphate <=> D-Fructose 1,6-bisphosphate. D-Fructose 1,6-bisphosphate <=> Glycerone phosphate + D-Glyceraldehyde 3-phosphate (R01068, EC 4.1.2.13). Catalysed by fructose-bisphosphate aldolase, class II: bglu_1g29760.
6) D-Fructose 1,6-bisphosphate <=> D-Fructose 6-phosphate. D-Fructose 1,6-bisphosphate + H2O <=> D-Fructose 6-phosphate + Orthophosphate (R00762, EC 3.1.3.11). Catalysed by fructose-1,6-bisphosphatase I: bglu_1g08410.
7) D-Fructose 6-phosphate + D-Glyceraldehyde 3-phosphate <=> D-Erythrose 4-phosphate + D-Xylulose 5-phosphate. Reaction R01067 (bglu_1g05350, bglu_2g10740), as in step 8 of reaction sequence 1.
8) D-Erythrose 4-phosphate + Glycerone phosphate <=> Sedoheptulose 1,7-bisphosphate. Sedoheptulose 1,7-bisphosphate <=> Glycerone phosphate + D-Erythrose 4-phosphate (R01829, EC 4.1.2.13). Catalysed by fructose-bisphosphate aldolase, class II: bglu_1g29760.
9) From the product of step 7: D-Erythrose 4-phosphate + D-Fructose 6-phosphate <=> Sedoheptulose 7-phosphate + D-Glyceraldehyde 3-phosphate. Reaction R08575 (bglu_1g26770), as in step 7 of reaction sequence 1.
10) From the product of step 8: Sedoheptulose 1,7-bisphosphate <=> Sedoheptulose 7-phosphate. Reaction R01845. No gene is listed for this step.
11) Sedoheptulose 7-phosphate + D-Glyceraldehyde 3-phosphate <=> D-Ribose 5-phosphate + D-Xylulose 5-phosphate. Reaction R01641 (bglu_1g05350, bglu_2g10740), as in step 6 of reaction sequence 1.
12) D-Ribose 5-phosphate <=> D-Ribulose 5-phosphate. Reaction R01056 (bglu_1g19590), as in step 5 of reaction sequence 1.
13) From the product of step 11: D-Xylulose 5-phosphate <=> D-Ribulose 5-phosphate. Reaction R01529 (bglu_1g04420), as in step 4 of reaction sequence 1.
14) D-Ribulose 5-phosphate <=> D-Ribulose 1,5-bisphosphate. Reaction R01523. No gene is listed for this step.

## Reaction sequence 10 (genes listed for only part of it)
1) Acetyl-CoA <=> Pyruvate. Reaction R01196 or R10866. No gene is listed for this step.
2) Pyruvate <=> Phosphoenolpyruvate. ATP + Pyruvate + H2O <=> AMP + Phosphoenolpyruvate + Orthophosphate (R00199, EC 2.7.9.2). Catalysed by pyruvate, water dikinase: bglu_1g12900.
3) Phosphoenolpyruvate <=> Oxaloacetate. Orthophosphate + Oxaloacetate <=> H2O + Phosphoenolpyruvate + CO2 (R00345, EC 4.1.1.31). Catalysed by phosphoenolpyruvate carboxylase: bglu_1g27940.
4) Oxaloacetate <=> (S)-Malate. Reaction R00342 (bglu_2g08210), as in step 8 of reaction sequence 2.
5) (S)-Malate <=> Fumarate. Reaction R01082 (bglu_1g25390, bglu_1g09220), as in step 7 of reaction sequence 2.
6) Fumarate <=> Succinate. Reaction R02164 (bglu_2g08250, bglu_2g07110, bglu_2g08260, bglu_2g08230, bglu_2g08240), as in step 6 of reaction sequence 2.
7) Succinate <=> Succinyl-CoA. ATP + Succinate + CoA <=> ADP + Orthophosphate + Succinyl-CoA (R00405, EC 6.2.1.5). Catalysed by succinyl-CoA synthetase alpha subunit: bglu_1g29930; succinyl-CoA synthetase beta subunit: bglu_1g29940.
8) Succinyl-CoA <=> 2-Oxoglutarate. Reaction R01197. No gene is listed for this step.
9) 2-Oxoglutarate <=> Isocitrate. Isocitrate + NADP+ <=> 2-Oxoglutarate + CO2 + NADPH + H+ (R00267, EC 1.1.1.42). Catalysed by isocitrate dehydrogenase: bglu_1g28910, bglu_1g28920.
10) Isocitrate <=> cis-Aconitate. Isocitrate <=> cis-Aconitate + H2O (R01900, EC 4.2.1.3). Catalysed by aconitate hydratase 2 / 2-methylisocitrate dehydratase: bglu_2g14740; aconitate hydratase A / 2-methylisocitrate dehydratase: bglu_2g08170, bglu_2g19350.
11) cis-Aconitate <=> Citrate. Citrate <=> cis-Aconitate + H2O (R01325, EC 4.2.1.3). Catalysed by aconitate hydratase 2 / 2-methylisocitrate dehydratase: bglu_2g14740; aconitate hydratase A / 2-methylisocitrate dehydratase: bglu_2g08170, bglu_2g19350.
12) Citrate <=> (3S)-Citryl-CoA. Reaction R01322. No gene is listed for this step.
13) (3S)-Citryl-CoA <=> Oxaloacetate + Acetyl-CoA. Reaction R00354. No gene is listed for this step.

## Reaction sequence 11 (genes listed for only part of it)
1) Phenylacetic acid <=> Phenylacetyl-CoA. ATP + Phenylacetic acid + CoA <=> AMP + Diphosphate + Phenylacetyl-CoA (R02539, EC 6.2.1.30). Catalysed by phenylacetate-CoA ligase: bglu_1g04460.
2) Phenylacetyl-CoA <=> 2-(1,2-Epoxy-1,2-dihydrophenyl)acetyl-CoA. Phenylacetyl-CoA + Oxygen + NADPH + H+ <=> 2-(1,2-Epoxy-1,2-dihydrophenyl)acetyl-CoA + H2O + NADP+ (R09838, EC 1.14.13.149). Catalysed by ring-1,2-phenylacetyl-CoA epoxidase subunit PaaA: bglu_1g02410, bglu_2g11540; ring-1,2-phenylacetyl-CoA epoxidase subunit PaaB: bglu_1g02400, bglu_2g11530; ring-1,2-phenylacetyl-CoA epoxidase subunit PaaC: bglu_1g02390, bglu_2g11520; ring-1,2-phenylacetyl-CoA epoxidase subunit PaaD: bglu_1g02380, bglu_2g11510; ring-1,2-phenylacetyl-CoA epoxidase subunit PaaE: bglu_1g02370, bglu_2g11500.
3) 2-(1,2-Epoxy-1,2-dihydrophenyl)acetyl-CoA <=> 2-Oxepin-2(3H)-ylideneacetyl-CoA (R09837, EC 5.3.3.18). Catalysed by 2-(1,2-epoxy-1,2-dihydrophenyl)acetyl-CoA isomerase: bglu_1g04480.
4) 2-Oxepin-2(3H)-ylideneacetyl-CoA <=> 3-Oxo-5,6-dehydrosuberyl-CoA semialdehyde. Reaction R09836. No gene is listed for this step.
5) 3-Oxo-5,6-dehydrosuberyl-CoA semialdehyde <=> 3-Oxo-5,6-dehydrosuberyl-CoA. Reaction R09820. No gene is listed for this step.
6) 3-Oxo-5,6-dehydrosuberyl-CoA <=> 5-Carboxy-2-pentenoyl-CoA. 3-Oxo-5,6-dehydrosuberyl-CoA + CoA <=> 5-Carboxy-2-pentenoyl-CoA + Acetyl-CoA (R09839, EC 2.3.1.223). Catalysed by 2-(1,2-epoxy-1,2-dihydrophenyl)acetyl-CoA isomerase: bglu_1g04480.
7) 5-Carboxy-2-pentenoyl-CoA <=> (3S)-3-Hydroxyadipyl-CoA. 5-Carboxy-2-pentenoyl-CoA + H2O <=> (3S)-3-Hydroxyadipyl-CoA (R06942, EC 4.2.1.17). Catalysed by enoyl-CoA hydratase: bglu_1g04500.
8) (3S)-3-Hydroxyadipyl-CoA <=> 3-Oxoadipyl-CoA. Reaction R06941. No gene is listed for this step.
9) 3-Oxoadipyl-CoA <=> Succinyl-CoA. Succinyl-CoA + Acetyl-CoA <=> CoA + 3-Oxoadipyl-CoA (R00829, EC 2.3.1.16, 2.3.1.174). Catalysed by acetyl-CoA acyltransferase: bglu_1g13730, bglu_1g30700; 3-oxoadipyl-CoA thiolase: bglu_2g03350.

## Reaction sequence 12 (genes listed for only part of it)
1) trans-Cinnamate <=> cis-3-(3-Carboxyethenyl)-3,5-cyclohexadiene-1,2-diol. trans-Cinnamate + Oxygen + NADH + H+ <=> cis-3-(3-Carboxyethenyl)-3,5-cyclohexadiene-1,2-diol + NAD+ (R06783, EC 1.14.12.19). Catalysed by 3-phenylpropionate/trans-cinnamate dioxygenase ferredoxin reductase component: bglu_2g18570.
2) cis-3-(3-Carboxyethenyl)-3,5-cyclohexadiene-1,2-diol <=> trans-2,3-Dihydroxycinnamate. Reaction R06785. No gene is listed for this step.
3) From the substrate of step 1: trans-Cinnamate => trans-3-Hydroxycinnamate. Reaction R06781. No gene is listed for this step.
4) trans-3-Hydroxycinnamate <=> trans-2,3-Dihydroxycinnamate. trans-3-Hydroxycinnamate + Oxygen + NADH + H+ <=> trans-2,3-Dihydroxycinnamate + H2O + NAD+ (R06787, EC 1.14.13.127). Catalysed by 3-(3-hydroxy-phenyl)propionate hydroxylase: bglu_2g00750.
5) trans-2,3-Dihydroxycinnamate <=> 2-Hydroxy-6-ketononatrienedioate. Reaction R06788. No gene is listed for this step.
6) 2-Hydroxy-6-ketononatrienedioate <=> 2-Hydroxy-2,4-pentadienoate. Reaction R06789. No gene is listed for this step.
7) 2-Hydroxy-2,4-pentadienoate <=> 4-Hydroxy-2-oxopentanoate. 2-Hydroxy-2,4-pentadienoate + H2O <=> 4-Hydroxy-2-oxopentanoate (R02601, EC 4.2.1.80). Catalysed by 2-keto-4-pentenoate hydratase: bglu_2g14140.
8) 4-Hydroxy-2-oxopentanoate <=> Acetaldehyde. Acetaldehyde + Pyruvate <=> 4-Hydroxy-2-oxopentanoate (R00750, EC 4.1.3.39). Catalysed by 4-hydroxy 2-oxovalerate aldolase: bglu_2g02770, bglu_2g05720.
9) Acetaldehyde <=> Acetyl-CoA. Acetaldehyde + CoA + NAD+ <=> Acetyl-CoA + NADH + H+ (R00228, EC 1.2.1.10). Catalysed by acetaldehyde dehydrogenase: bglu_2g02760.

## Reaction sequence 13 (genes listed for only part of it)
1) D-Galacturonate <=> D-Tagaturonate. Reaction R01983. No gene is listed for this step.
2) D-Tagaturonate <=> D-Altronate. D-Altronate + NAD+ <=> D-Tagaturonate + NADH + H+ (R02555, EC 1.1.1.58). Catalysed by tagaturonate reductase: bglu_2g18530.
3) D-Altronate <=> 2-Dehydro-3-deoxy-D-gluconate. Reaction R01540. No gene is listed for this step.
4) 2-Dehydro-3-deoxy-D-gluconate <=> 2-Dehydro-3-deoxy-6-phospho-D-gluconate. ATP + 2-Dehydro-3-deoxy-D-gluconate <=> ADP + 2-Dehydro-3-deoxy-6-phospho-D-gluconate (R01541, EC 2.7.1.45). Catalysed by 2-dehydro-3-deoxygluconokinase: bglu_1g15920, bglu_1g16230.
5) 2-Dehydro-3-deoxy-6-phospho-D-gluconate <=> Pyruvate + D-Glyceraldehyde 3-phosphate. Reaction R05605 (bglu_1g05530), as in step 4 of reaction sequence 3.

## Reaction sequence 14 (genes listed for only part of it)
1) S,S-Dimethyl-beta-propiothetin <=> 3-(Methylthio)propanoate. Reaction R10333. No gene is listed for this step.
2) 3-(Methylthio)propanoate <=> 3-(Methylthio)propanoyl-CoA. ATP + 3-(Methylthio)propanoate + CoA <=> AMP + Diphosphate + 3-(Methylthio)propanoyl-CoA (R10820, EC 6.2.1.44). Catalysed by 3-(methylthio)propionyl---CoA ligase: bglu_1g13700, bglu_2g12030.
3) 3-(Methylthio)propanoyl-CoA <=> 3-(Methylthio)acryloyl-CoA. 3-(Methylthio)propanoyl-CoA + Acceptor <=> 3-(Methylthio)acryloyl-CoA + Reduced acceptor (R11130, EC 1.3.99.41). Catalysed by 3-(methylsulfanyl)propanoyl-CoA dehydrogenase: bglu_1g08970, bglu_1g30720.
4) 3-(Methylthio)acryloyl-CoA <=> Methanethiol + Acetaldehyde. Reaction R10936. No gene is listed for this step.

## Further reactions
  Acetyl-CoA <=> Malonyl-CoA. ATP + Acetyl-CoA + HCO3- <=> ADP + Orthophosphate + Malonyl-CoA (R00742, EC 6.4.1.2). Catalysed by acetyl-CoA carboxylase, biotin carboxylase subunit: bglu_1g05060, bglu_2g13080; acetyl-CoA carboxylase carboxyl transferase subunit alpha: bglu_1g23600; acetyl-CoA carboxylase carboxyl transferase subunit beta: bglu_2g08450; acetyl-CoA carboxylase biotin carboxyl carrier protein: bglu_1g05070, bglu_2g13070.
  3-Hydroxypropionyl-CoA <=> Propenoyl-CoA. 3-Hydroxypropionyl-CoA <=> Propenoyl-CoA + H2O (R03045, EC 4.2.1.17). Catalysed by enoyl-CoA hydratase: bglu_1g04500.
  Propenoyl-CoA <=> Propanoyl-CoA. Propanoyl-CoA + NADP+ <=> Propenoyl-CoA + NADPH + H+ (R00919, EC 1.3.1.-). Catalysed by acrylyl-CoA reductase (NADPH): bglu_1g16490.
  (R)-Methylmalonyl-CoA <=> Succinyl-CoA (R00833, EC 5.4.99.2). Catalysed by methylmalonyl-CoA mutase: bglu_2p0650.
  Crotonoyl-CoA <=> (S)-3-Hydroxybutanoyl-CoA. (S)-3-Hydroxybutanoyl-CoA <=> Crotonoyl-CoA + H2O (R03026, EC 4.2.1.17). Catalysed by enoyl-CoA hydratase: bglu_1g04500.
  (S)-3-Hydroxybutanoyl-CoA <=> Acetoacetyl-CoA. (S)-3-Hydroxybutanoyl-CoA + NAD+ <=> Acetoacetyl-CoA + NADH + H+ (R01975, EC 1.1.1.35). Catalysed by 3-hydroxyacyl-CoA dehydrogenase: bglu_1g13710, bglu_1g30710, bglu_1g31980.
  Acetoacetyl-CoA <=> Acetyl-CoA. 2 Acetyl-CoA <=> CoA + Acetoacetyl-CoA (R00238, EC 2.3.1.16, 2.3.1.9). Catalysed by acetyl-CoA C-acetyltransferase: bglu_1g13730, bglu_1g14720, bglu_1g15930, bglu_1g32390; acetyl-CoA acyltransferase: bglu_1g13730, bglu_1g30700.
  Catechol <=> 2-Hydroxymuconate semialdehyde. Catechol + Oxygen <=> 2-Hydroxymuconate semialdehyde (R00816, EC 1.13.11.2). Catalysed by catechol 2,3-dioxygenase: bglu_2g00720.
  2-Hydroxymuconate <=> gamma-Oxalocrotonate (R03966, EC 5.3.2.6). Catalysed by 4-oxalocrotonate tautomerase: bglu_2g00970.
  4-Methylcatechol <=> 2-Hydroxy-5-methyl-cis,cis-muconic semialdehyde. 4-Methylcatechol + Oxygen <=> 2-Hydroxy-5-methyl-cis,cis-muconic semialdehyde (R05295, EC 1.13.11.2). Catalysed by catechol 2,3-dioxygenase: bglu_2g00720.
  2-Hydroxy-5-methyl-cis,cis-muconate <=> 2-Oxo-5-methyl-cis-muconate (R05389, EC 5.3.2.6). Catalysed by 4-oxalocrotonate tautomerase: bglu_2g00970.
  Acetoacetyl-CoA <=> (R)-3-Hydroxybutanoyl-CoA. (R)-3-Hydroxybutanoyl-CoA + NADP+ <=> Acetoacetyl-CoA + NADPH + H+ (R01977, EC 1.1.1.36). Catalysed by acetoacetyl-CoA reductase: bglu_1g14730, bglu_2g20290.
  Oxaloacetate + Acetyl-CoA <=> Citrate. Citrate + CoA <=> Acetyl-CoA + H2O + Oxaloacetate (R00351, EC 2.3.3.1, 2.3.3.5). Catalysed by citrate synthase: bglu_2g08280; 2-methylcitrate synthase: bglu_2g21700.
  Isocitrate <=> Oxalosuccinate. Isocitrate + NADP+ <=> Oxalosuccinate + NADPH + H+ (R01899, EC 1.1.1.42). Catalysed by isocitrate dehydrogenase: bglu_1g28910, bglu_1g28920.
  Oxalosuccinate <=> 2-Oxoglutarate. Oxalosuccinate <=> 2-Oxoglutarate + CO2 (R00268, EC 1.1.1.42). Catalysed by isocitrate dehydrogenase: bglu_1g28910, bglu_1g28920.
  2-Oxoglutarate <=> L-Glutamate. L-Glutamate + NADP+ + H2O <=> 2-Oxoglutarate + Ammonia + NADPH + H+ (R00248, EC 1.4.1.13, 1.4.1.3). Catalysed by glutamate dehydrogenase (NAD(P)+): bglu_1g05580; glutamate synthase (NADPH) large chain: bglu_1g03130; glutamate synthase (NADPH) small chain: bglu_1g03140.
  5-Oxopentanoate <=> Glutarate. 5-Oxopentanoate + NAD+ + H2O <=> Glutarate + NADH + H+ (R02401, EC 1.2.1.20). Catalysed by succinate-semialdehyde dehydrogenase / glutarate-semialdehyde dehydrogenase: bglu_1g25250, bglu_2g00770, bglu_2g03370, bglu_2g09420, bglu_2g10280, bglu_2g20490.
  Glutarate <=> Glutaryl-CoA. Glutarate + Succinyl-CoA <=> Glutaryl-CoA + Succinate (R13035, EC 2.8.3.-). Catalysed by glutaryl-CoA transferase: bglu_1g22230.
  Glutaryl-CoA <=> Crotonoyl-CoA. Glutaryl-CoA + Electron-transferring flavoprotein <=> Crotonoyl-CoA + Reduced electron-transferring flavoprotein + CO2 (R02488, EC 1.3.8.6). Catalysed by glutaryl-CoA dehydrogenase: bglu_1g06890.
  D-Lysine <=> 6-Amino-2-oxohexanoate (R13034). Catalysed by D-lysine oxidase: bglu_2g06180.
  Delta1-Piperideine-2-carboxylate <=> L-Pipecolate. L-Pipecolate + NADP+ <=> Delta1-Piperideine-2-carboxylate + NADPH + H+ (R02203, EC 1.5.1.1). Catalysed by 1-piperideine-2-carboxylate/1-pyrroline-2-carboxylate reductase [NAD(P)H]: bglu_2g07030.
  L-2-Aminoadipate 6-semialdehyde <=> L-2-Aminoadipate (R13037). Catalysed by L-aminoadipate-semialdehyde dehydrogenase: bglu_2g04240, bglu_2g18750.
  Glycine <=> L-Serine. 5,10-Methylenetetrahydrofolate + Glycine + H2O <=> Tetrahydrofolate + L-Serine (R00945, EC 2.1.2.1). Catalysed by glycine hydroxymethyltransferase: bglu_1g06780, bglu_2g03230.
  Hydroxypyruvate <=> D-Glycerate. D-Glycerate + NAD+ <=> Hydroxypyruvate + NADH + H+ (R01388, EC 1.1.1.81). Catalysed by glyoxylate/hydroxypyruvate/2-ketogluconate reductase: bglu_1g09330, bglu_1g16250; glyoxylate/hydroxypyruvate reductase: bglu_1g32580, bglu_2g10310.
  D-Glycerate <=> 2-Phospho-D-glycerate. D-Glycerate + ATP <=> 2-Phospho-D-glycerate + ADP (R08572, EC 2.7.1.165). Catalysed by glycerate 2-kinase: bglu_1g13480.
  2-Phospho-D-glycerate <=> Phosphoenolpyruvate. 2-Phospho-D-glycerate <=> Phosphoenolpyruvate + H2O (R00658, EC 4.2.1.11). Catalysed by enolase 1/2/3: bglu_1g24510.
  p-Tolualdehyde <=> Toluate. p-Tolualdehyde + NADP+ + H2O <=> Toluate + NADPH + H+ (R05289, EC 1.2.1.28). Catalysed by benzaldehyde dehydrogenase (NAD): bglu_2g06570.
  2-Methylbenzaldehyde <=> o-Toluate. 2-Methylbenzaldehyde + NADP+ + H2O <=> o-Toluate + NADPH + H+ (R05663, EC 1.2.1.28). Catalysed by benzaldehyde dehydrogenase (NAD): bglu_2g06570.
  3-Methylbenzaldehyde <=> m-Methylbenzoate. 3-Methylbenzaldehyde + NADP+ + H2O <=> m-Methylbenzoate + NADPH + H+ (R05664, EC 1.2.1.28). Catalysed by benzaldehyde dehydrogenase (NAD): bglu_2g06570.

This pathway is Microbial metabolism in diverse environments - Burkholderia glumae BGR1.
KEGG pathway bgl01120
Class: Pathway map
